One subsystem of Path2Models BMID000000141436, a genome-scale metabolic model of Leuconostoc kimchii (strain IMSNU 11154 / KCTC 2386 / IH25): 2 reactions and 1 gene.
The model assigns no subsystems; reactions are grouped by the KEGG pathway of their KEGG reaction, so a group may be only a fragment of its pathway. Arrows are two-way because the pipeline did not curate directions.

1. Glutathione: 15-HPETE oxidoreductase, EC 1.11.1.9
   15(S)-HPETE(1-) + 2 glutathione ⇌ glutathione disulfide(2-) + H2O + 15(S)-HETE(1-)  (intracellular)
   Genes: LKI_10095

2. Glutathione: 5-HPETE oxidoreductase, EC 1.11.1.9
   2 glutathione + 5(S)-HPTE ⇌ glutathione disulfide(2-) + H2O + 5-hydroxy-6E,8Z,11Z,14Z-icosatetraenoate  (intracellular)
   Genes: LKI_10095

Subsystem: Arachidonic acid metabolism